Methane metabolism in an organism or community that the file does not name
Subsystem of M_xanthus_model_V5_5 (BondonMickael/M_xanthus-E_coli-Predation), a genome-scale metabolic model of an organism or community that the file does not name. It holds 8 reactions and 9 genes.
The model file names no subsystems; reactions are grouped by the subsystem or pathway that their identifiers have in BiGG, VMH, KEGG or MetaCyc, so a group may be only a fragment of its pathway.

reaction | equation | compartment | EC | gene rule | PMID
Coenzyme B:coenzyme M:methanophenazine oxidoreductase | CoM-S-S-CoB + Dihydromethanophenazine + H+ <=> Methanophenazine + HTP + CoM | cytosol | 1.8.98.1 | MXAN_2671 | -
5,10-methylenetetrahydromethanopterin:glycine hydroxymethyltransferase | H4MPT + L-Serine <=> 5,10-Methylenetetrahydromethanopterin + Glycine + H2O | cytosol | 2.1.2.-, 2.1.2.1 | MXAN_4593 | -
ATP:D-fructose-6-phosphate 1-phosphotransferase | ATP + D-fructose-6-phosphate => ADP + D-fructose-1,6-bisphosphate + H+ | cytosol | 2.7.1.11 | MXAN_4016 and MXAN_2372 | -
D-Fructose-1,6-bisphosphate 1-phosphohydrolase | D-fructose-1,6-bisphosphate + H2O => D-fructose-6-phosphate + Phosphate | cytosol | 3.1.3.11 | MXAN_4455 or MXAN_6070 | -
D-fructose-1,6-bisphosphate D-glyceraldehyde-3-phosphate-lyase (glycerone-phosphate-forming) [c] | D-fructose-1,6-bisphosphate <=> Glycerone-phosphate + Glyceraldehyde3-phosphate | cytosol | 4.1.2.13 | MXAN_3743 | -
S-(hydroxymethyl)glutathione dehydrogenase | S-(Hydroxymethyl)glutathione + NAD <=> S-Formylglutathione + H+ + NADH | cytosol | 1.1.1.284, 1.-.-.- | MXAN_7094 | -
S-Formylglutathione hydrolase | S-Formylglutathione + H2O <=> Formate + GSH | cytosol | 3.1.2.12 | MXAN_7093 | -
S-(hydroxymethyl)glutathione synthase | Formaldehyde + GSH <=> S-(Hydroxymethyl)glutathione | cytosol | 4.4.1.22 | - | -